One subsystem of AGORA2 Staphylococcus epidermidis NIHLM088, a genome-scale metabolic model of Staphylococcus epidermidis NIHLM088, version 2.01: 3 reactions and 3 genes.

1. 3-Hydroxy-OPC4-CoA :NAD+ Oxidoreductase
   3-Hydroxy-OPC4-CoA + Nicotinamide adenine dinucleotide <=> 3-Oxo-OPC4-CoA + proton + Nicotinamide adenine dinucleotide - reduced  (cytosol)
   Genes: HMPREF9994_RS06340 or WP_002494486.1 or HMPREF9994_RS05075

2. 3-Hydroxy-OPC6-CoA:NAD+ Oxidoreductase
   3-Hydroxy-OPC6-CoA + Nicotinamide adenine dinucleotide <=> 3-Oxo-OPC6-CoA + proton + Nicotinamide adenine dinucleotide - reduced  (cytosol)
   Genes: HMPREF9994_RS06340 or HMPREF9994_RS05075 or WP_002494486.1

3. 3-Hydroxy-OPC8-CoA:NAD+ Oxidoreductase
   3-Hydroxy-OPC8-CoA + Nicotinamide adenine dinucleotide <=> 3-Oxo-OPC8-CoA + proton + Nicotinamide adenine dinucleotide - reduced  (cytosol)
   Genes: HMPREF9994_RS06340 or HMPREF9994_RS05075 or WP_002494486.1

Genes: HMPREF9994_RS06340, WP_002494486.1, HMPREF9994_RS05075

Subsystem: Fatty acid biosynthesis